Reactions with no subsystem in Latilactobacillus graminis DSM 20719 (part 1 of 2)
Subsystem of Lactobacillus graminis DSM 20719 (Tjmoutinho/Lactobacillus), a genome-scale metabolic model of Latilactobacillus graminis DSM 20719. It holds 228 reactions and 180 genes.

1. N-Acyl-L-aspartate amidohydrolase, EC 3.5.1.15
   H2O + N-Acyl-L-aspartate <-> L-Aspartate + Carboxylic acid  (cytosol)
   Genes: 1423752_._3_._peg_._470

2. aminopeptidase, EC 3.4.13.18
   H2O + gly-asp-L <-> Glycine + L-Aspartate  (cytosol)
   Genes: 1423752_._3_._peg_._1623

3. Gly-Phe aminopeptidase, EC 3.4.11.2
   H2O + Gly-Phe <-> Glycine + L-Phenylalanine  (cytosol)
   Genes: 1423752_._3_._peg_._1623

4. aminopeptidase, EC 3.4.13.18
   H2O + L-alanylglycine <-> Glycine + L-Alanine  (cytosol)
   Genes: 1423752_._3_._peg_._1623

5. Gly-Try aminopeptidase, EC 3.4.11.2
   H2O + Gly-Tyr <-> Glycine + L-Tyrosine  (cytosol)
   Genes: 1423752_._3_._peg_._1623

6. aminopeptidase, EC 3.4.13.18
   H2O + Gly-Gln <-> Glycine + L-Glutamine  (cytosol)
   Genes: 1423752_._3_._peg_._1623

7. Gly-Cys aminopeptidase, EC 3.4.11.2
   H2O + Gly-Cys <-> Glycine + L-Cysteine  (cytosol)
   Genes: 1423752_._3_._peg_._1623

8. methionyl aminopeptidase
   H2O + gly-glu-L <-> L-Glutamate + Glycine  (cytosol)
   Genes: 1423752_._3_._peg_._1623

9. 10-Formyltetrahydrofolate:L-glutamate ligase (ADP-forming), EC 6.3.2.12, 6.3.2.17
   ATP + L-Glutamate + 10-Formyltetrahydrofolate -> ADP + Phosphate + H+ + 10-Formyl-THF-L-glutamate  (cytosol)
   Genes: 1423752_._3_._peg_._935 and 1423752_._3_._peg_._935

10. methionyl aminopeptidase
   H2O + ala-L-glu-L <-> L-Glutamate + L-Alanine  (cytosol)
   Genes: 1423752_._3_._peg_._1623

11. 4-Hydroxy-L-glutamate:2-oxoglutarate aminotransferase, EC 2.6.1.23
   2-Oxoglutarate + 4-Hydroxy-L-glutamate <-> L-Glutamate + 4-Hydroxy-2-oxoglutarate  (cytosol)
   Genes: 1423752_._3_._peg_._1766

12. ATP:L-glutamate 1-phosphotransferase, EC 2.7.2.13
   ATP + L-Glutamate + H+ <-> ADP + L-Glutamyl 1-phosphate  (cytosol)
   Genes: 1423752_._3_._peg_._1211

13. GramPositiveBiomass auto biomass
   41.2914 ATP + 0.00793966 NAD + 0.00793966 NADP + 0.00793966 CoA + 0.00793966 FAD + 0.00793966 Pyridoxal phosphate + 0.00793966 S-Adenosyl-L-methionine + 0.261005 L-Glutamate + 0.00793966 Heme + 0.00793966 Mn2+ + 0.409331 Glycine + 0.00793966 Zn2+ + 0.267561 L-Alanine + 0.0424026 GTP + 0.323695 L-Lysine + 0.148326 L-Aspartate + 0.00793966 GSH + 0.00793966 Sulfate + 0.193398 L-Arginine + 0.0261242 CTP + 0.261005 L-Glutamine + 0.216753 L-Serine + 0.00793966 TPP + 0.00793966 Cu2+ + 0.113498 L-Methionine + 0.0282247 UTP + 0.00793966 Ca2+ + 0.0544956 L-Tryptophan + 0.176189 L-Phenylalanine + 41.257 H+ + 0.11104 L-Tyrosine + 0.056954 L-Cysteine + 0.00793966 Tetrahydrofolate + 0.00793966 Cl- + 0.34746 L-Leucine + 0.0160585 dATP + 0.00793966 Putrescine + 0.0819482 L-Histidine + 0.161028 L-Proline + 0.148326 L-Asparagine + 0.00793966 Co2+ + 0.307716 L-Valine + 0.186842 L-Threonine + 0.00793966 Calomide + 0.00793966 10-Formyltetrahydrofolate + 0.00793966 K+ + 0.00793966 Riboflavin + 0.0108176 dGTP + 0.00793966 Mg + 0.00793966 Spermidine + 0.270429 L-Isoleucine + 0.00793966 5-Methyltetrahydrofolate + 0.0108176 dCTP + 0.0160585 TTP + 0.00793966 Siroheme + 0.00180606 Bactoprenyl diphosphate + 0.00793966 Fe2+ + 0.00793966 fe3 + 0.00180606 tcam + 0.00793966 ACP + 0.00793966 2-Demethylmenaquinone 8 + 0.00793966 Menaquinone 8 + 0.00858713 phosphatidylethanolamine dioctadecanoyl + 0.00858713 Phosphatidylglycerol dioctadecanoyl + 0.00793966 Ubiquinone-8 + 0.00180606 Peptidoglycan polymer (n subunits) + 0.00180606 glycerol teichoic acid (n=45), linked, unsubstituted + 0.00180606 glycerol teichoic acid (n=45), linked, D-ala substituted + 0.00180606 glycerol teichoic acid (n=45), linked, glucose substituted + 0.00858713 Diisoheptadecanoylphosphatidylethanolamine + 0.00858713 Dianteisoheptadecanoylphosphatidylethanolamine + 0.00858713 Diisoheptadecanoylphosphatidylglycerol + 0.00858713 Dianteisoheptadecanoylphosphatidylglycerol + 0.00180606 Stearoyllipoteichoic acid (n=24), linked, unsubstituted + 0.00180606 Isoheptadecanoyllipoteichoic acid (n=24), linked, unsubstituted + 0.00180606 Anteisoheptadecanoyllipoteichoic acid (n=24), linked, unsubstituted + 0.00180606 Stearoyllipoteichoic acid (n=24), linked, glucose substituted + 0.00180606 Isoheptadecanoyllipoteichoic acid (n=24), linked, glucose substituted + 0.00180606 Anteisoheptadecanoyllipoteichoic acid (n=24), linked, glucose substituted + 0.00180606 Stearoyllipoteichoic acid (n=24), linked, N-acetyl-D-glucosamine + 0.00180606 Isoheptadecanoyllipoteichoic acid (n=24), linked, N-acetyl-D-glucosamine + 0.00180606 Anteisoheptadecanoyllipoteichoic acid (n=24), linked, N-acetyl-D-glucosamine + 0.00180606 Stearoyllipoteichoic acid (n=24), linked, D-alanine substituted + 0.00180606 Isoheptadecanoyllipoteichoic acid (n=24), linked, D-alanine substituted + 0.00180606 Anteisoheptadecanoyllipoteichoic acid (n=24), linked, D-alanine substituted + 0.00858713 Stearoylcardiolipin (B. subtilis) + 0.00858713 Isoheptadecanoylcardiolipin (B. subtilis) + 0.00858713 Anteisoheptadecanoylcardiolipin (B. subtilis) + Protein biosynthesis + DNA replication + RNA transcription -> 45.354 H2O + 41.257 ADP + 41.2491 Phosphate + 0.184898 PPi + 0.00793966 Dimethylbenzimidazole + 0.00793966 Cobinamide + Biomass + 0.00793966 apo-ACP + 0.00722423 Peptidoglycan polymer (n-1 subunits)  (cytosol)

14. Peptidoglycan subunit synthesis
   Undecaprenyl-diphospho-N-acetylmuramoyl--N-acetylglucosamine-L-ala-D-glu-meso-2-6-diaminopimeloyl-D-ala-D-ala + Peptidoglycan polymer (n-1 subunits) <-> Bactoprenyl diphosphate + Peptidoglycan polymer (n subunits)  (cytosol)
   Genes: 1423752_._3_._peg_._1221 or 1423752_._3_._peg_._598 or 1423752_._3_._peg_._879

15. Teichoic acid (D-alanine substituted) export, EC 3.6.3.40
   Prenol-45n teichoic acid-alanine substituted + Peptidoglycan polymer (n-1 subunits) -> H+ + Undecaprenylphosphate + glycerol teichoic acid (n=45), linked, D-ala substituted  (cytosol)

16. Teichoic acid (unsubstituted) export, EC 3.6.3.40
   Prenol-45n teichoic acid + Peptidoglycan polymer (n-1 subunits) -> H+ + Undecaprenylphosphate + glycerol teichoic acid (n=45), linked, unsubstituted  (cytosol)

17. Teichoic acid (glucose substituted) export, EC 3.6.3.40
   Prenol-45n teichoic acid-glucose substituted + Peptidoglycan polymer (n-1 subunits) -> H+ + Undecaprenylphosphate + glycerol teichoic acid (n=45), linked, glucose substituted  (cytosol)

18. methionyl aminopeptidase
   H2O + ala-L-Thr-L <-> L-Alanine + L-Threonine  (cytosol)
   Genes: 1423752_._3_._peg_._1623

19. aminopeptidase, EC 3.4.13.18
   H2O + Ala-Gln <-> L-Alanine + L-Glutamine  (cytosol)
   Genes: 1423752_._3_._peg_._1623

20. aminopeptidase, EC 3.4.13.18
   H2O + ala-L-asp-L <-> L-Alanine + L-Aspartate  (cytosol)
   Genes: 1423752_._3_._peg_._1623

21. aminopeptidase, EC 3.4.13.18
   H2O + Ala-His <-> L-Alanine + L-Histidine  (cytosol)
   Genes: 1423752_._3_._peg_._1623

22. methionyl aminopeptidase
   H2O + H+ + met-L-ala-L <-> L-Alanine + L-Methionine  (cytosol)
   Genes: 1423752_._3_._peg_._1623

23. aminopeptidase, EC 3.4.13.18
   H2O + Gly-Met <-> Glycine + L-Methionine  (cytosol)
   Genes: 1423752_._3_._peg_._1623

24. Gly-Leu aminopeptidase, EC 3.4.11.2
   H2O + Gly-Leu <-> Glycine + L-Leucine  (cytosol)
   Genes: 1423752_._3_._peg_._1623

25. Glycodeoxycholate amidohydrolase, EC 3.5.1.24
   H2O + Glycodeoxycholate <-> Glycine + Deoxycholate  (cytosol)
   Genes: 1423752_._3_._peg_._1584 or 1423752_._3_._peg_._923

26. methionyl aminopeptidase
   H2O + gly-asn-L <-> Glycine + L-Asparagine  (cytosol)
   Genes: 1423752_._3_._peg_._1623

27. Taurodeoxycholate amidohydrolase, EC 3.5.1.24
   H2O + Taurodeoxycholate <-> Taurine + Deoxycholate  (cytosol)
   Genes: 1423752_._3_._peg_._1584 or 1423752_._3_._peg_._923

28. thiazole phosphate synthesis
   ATP + L-Tyrosine + L-Cysteine + 1-deoxy-D-xylulose5-phosphate -> H2O + CO2 + PPi + AMP + L-Alanine + 2 H+ + 4-Methyl-5--2-phosphoethyl-thiazole + 4-Hydroxy-benzylalcohol  (cytosol)
   Genes: 1423752_._3_._peg_._1453

29. O-Acylcarnitine acylhydrolase, EC 3.1.1.28
   H2O + O-Acylcarnitine <-> Carboxylic acid + H+ + Carnitine  (cytosol)
   Genes: 1423752_._3_._peg_._9

30. Acyl-CoA hydrolase, EC 3.1.2.18, 3.1.2.19, 3.1.2.20
   H2O + Acyl-CoA <-> CoA + Carboxylic acid + 2 H+  (cytosol)
   Genes: 1423752_._3_._peg_._1243

31. [Acyl-carrier-protein] acetyltransferase
   CoA + Myristoyl-ACP <-> Myristoyl-CoA + ACP  (cytosol)
   Genes: 1423752_._3_._peg_._1183

32. stearyl-ACP:[acyl-carrier-protein] transferase, EC 2.3.1.3
   CoA + H+ + Octodecanoyl-ACP <-> strcoa + ACP  (cytosol)
   Genes: 1423752_._3_._peg_._1183

33. 13-methyl-tetra-decanoyl-ACP:[acyl-carrier-protein] transferase, EC 2.3.1.0
   CoA + 2 H+ + 13-methyl-tetra-decanoyl-ACP <-> fa3coa + ACP  (cytosol)
   Genes: 1423752_._3_._peg_._1183

34. 2-methylbutanoyl-CoA:[acyl-carrier-protein] transferase, EC 2.3.1.0
   2-Methylbutyryl-CoA + ACP <-> CoA + H+ + 2-methylbutyryl-ACP  (cytosol)
   Genes: 1423752_._3_._peg_._1183

35. 4-methyl-3-oxo-hexanoyl-ACP:malonyl-[acyl-carrier-protein] C-acyltransferase (decarboxylating), EC 2.3.1.0
   Malonyl-acyl-carrierprotein- + 2-methylbutyryl-ACP -> CO2 + ACP + 4-methyl-3-oxo-hexanoyl-ACP  (cytosol)

36. 2-methylpropionyl-CoA:[acyl-carrier-protein] transferase, EC 2.3.1.0
   Isobutyryl-CoA + ACP <-> CoA + H+ + isobutyryl-ACP  (cytosol)
   Genes: 1423752_._3_._peg_._1183

37. 14-methyl-hexa-decanoyl-ACP:[acyl-carrier-protein] transferase, EC 2.3.1.0
   CoA + 2 H+ + 14-methyl-hexa-decanoyl-ACP <-> fa12coa + ACP  (cytosol)
   Genes: 1423752_._3_._peg_._1183

38. anteisoheptadecanoyl-glycerol-3-phosphate O-acyltransferase, EC 2.3.1.15
   Glycerol-3-phosphate + fa12coa -> CoA + 1-anteisoheptadecanoyl-sn-glycerol 3-phosphate  (cytosol)

39. anteisoheptadecanoyl-1-acylglycerol-3-phosphate O-acyltransferase, EC 2.3.1.51
   fa12coa + 1-anteisoheptadecanoyl-sn-glycerol 3-phosphate -> CoA + H+ + 1,2-dianteisoheptadecanoyl-sn-glycerol 3-phosphate  (cytosol)

40. anteisoheptadecanoyl-phosphatidate cytidylyltransferase, EC 2.7.7.41
   CTP + 1,2-dianteisoheptadecanoyl-sn-glycerol 3-phosphate <-> PPi + H+ + CDP-1,2-dianteisoheptadecanoylglycerol  (cytosol)
   Genes: 1423752_._3_._peg_._1122

41. anteisoheptadecanoyl-CDPdiacylglycerol:sn-glycerol-3-phosphate 3-phosphatidyltransferase, EC 2.7.8.5
   Glycerol-3-phosphate + CDP-1,2-dianteisoheptadecanoylglycerol <-> CMP + Dianteisoheptadecanoylphosphatidylglycerophosphate  (cytosol)
   Genes: 1423752_._3_._peg_._24

42. anteisoheptadecanoyl-Phosphatidylglycerophosphate phosphohydrolase, EC 3.1.3.27
   H2O + Dianteisoheptadecanoylphosphatidylglycerophosphate -> Phosphate + H+ + Dianteisoheptadecanoylphosphatidylglycerol  (cytosol)

43. anteisoheptadecanoyl-cardiolipin synthase
   2 Dianteisoheptadecanoylphosphatidylglycerol -> Glycerol + Anteisoheptadecanoylcardiolipin (B. subtilis)  (cytosol)

44. Glycerophosphodiester phosphodiesterase (Glycerophosphoglycerol), EC 3.1.4.46
   H2O + Glycerophosphoglycerol <-> H+ + Glycerol-3-phosphate + Glycerol  (cytosol)
   Genes: 1423752_._3_._peg_._1208 or 1423752_._3_._peg_._606

45. isopentadecanoyl-CDPdiacylglycerol:sn-glycerol-3-phosphate 3-phosphatidyltransferase, EC 2.7.8.5
   Glycerol-3-phosphate + CDP-1,2-diisopentadecanoylglycerol <-> CMP + Diisopentadecanoylphosphatidylglycerophosphate  (cytosol)
   Genes: 1423752_._3_._peg_._24

46. anteisopentadecanoyl-CDPdiacylglycerol:sn-glycerol-3-phosphate 3-phosphatidyltransferase, EC 2.7.8.5
   Glycerol-3-phosphate + CDP-1,2-dianteisopentadecanoylglycerol <-> CMP + Dianteisopentadecanoylphosphatidylglycerophosphate  (cytosol)
   Genes: 1423752_._3_._peg_._24

47. Phosphatidylglycerol synthase (n-C16:0), EC 2.7.8.5
   Glycerol-3-phosphate + CDP-1,2-dihexadecanoylglycerol <-> CMP + Phosphatidylglycerophosphate dihexadecanoyl  (cytosol)
   Genes: 1423752_._3_._peg_._24

48. Phosphatidylglycerol synthase (n-C18:1), EC 2.7.8.5
   Glycerol-3-phosphate + CDP-1,2-dioctadec-11-enoylglycerol <-> CMP + Phosphatidylglycerophosphate dioctadec-11-enoyl  (cytosol)
   Genes: 1423752_._3_._peg_._24

49. isohexadecanoyl-CDPdiacylglycerol:sn-glycerol-3-phosphate 3-phosphatidyltransferase, EC 2.7.8.5
   Glycerol-3-phosphate + CDP-1,2-diisohexadecanoylglycerol <-> CMP + Diisohexadecanoylphosphatidylglycerophosphate  (cytosol)
   Genes: 1423752_._3_._peg_._24

50. glycerol-3-phosphate dehydrogenase (menaquinone-8), EC 1.1.99.5
   Glycerol-3-phosphate + Menaquinone 8 -> Glycerone-phosphate + Menaquinol 8  (cytosol)
   Genes: 1423752_._3_._peg_._1248

51. Phosphatidylglycerol synthase (n-C18:0), EC 2.7.8.5
   Glycerol-3-phosphate + CDP-1,2-dioctadecanoylglycerol <-> CMP + Phosphatidylglycerophosphate dioctadecanoyl  (cytosol)
   Genes: 1423752_._3_._peg_._24

52. Phosphatidylglycerol synthase (n-C14:1), EC 2.7.8.5
   Glycerol-3-phosphate + CDP-1,2-ditetradec-7-enoylglycerol <-> CMP + Phosphatidylglycerophosphate ditetradec-7-enoyl  (cytosol)
   Genes: 1423752_._3_._peg_._24

53. Phosphatidylglycerol synthase (n-C14:0), EC 2.7.8.5
   Glycerol-3-phosphate + CDP-1,2-ditetradecanoylglycerol <-> CMP + Phosphatidylglycerophosphate ditetradecanoyl  (cytosol)
   Genes: 1423752_._3_._peg_._24

54. isoheptadecanoyl-CDPdiacylglycerol:sn-glycerol-3-phosphate 3-phosphatidyltransferase, EC 2.7.8.5
   Glycerol-3-phosphate + CDP-1,2-diisoheptadecanoylglycerol <-> CMP + Diisoheptadecanoylphosphatidylglycerophosphate  (cytosol)
   Genes: 1423752_._3_._peg_._24

55. isoheptadecanoyl-Phosphatidylglycerophosphate phosphohydrolase, EC 3.1.3.27
   H2O + Diisoheptadecanoylphosphatidylglycerophosphate -> Phosphate + H+ + Diisoheptadecanoylphosphatidylglycerol  (cytosol)

56. isoheptadecanoyl-cardiolipin synthase
   2 Diisoheptadecanoylphosphatidylglycerol -> Glycerol + Isoheptadecanoylcardiolipin (B. subtilis)  (cytosol)

57. isotetradecanoyl-CDPdiacylglycerol:sn-glycerol-3-phosphate 3-phosphatidyltransferase, EC 2.7.8.5
   Glycerol-3-phosphate + CDP-1,2-diisotetradecanoylglycerol <-> CMP + Diisotetradecanoylphosphatidylglycerophosphate  (cytosol)
   Genes: 1423752_._3_._peg_._24

58. Phosphatidylglycerol synthase (n-C12:0), EC 2.7.8.5
   Glycerol-3-phosphate + CDP-1,2-didodecanoylglycerol <-> CMP + Phosphatidylglycerophosphate didodecanoyl  (cytosol)
   Genes: 1423752_._3_._peg_._24

59. Phosphatidylglycerol synthase (n-C16:1), EC 2.7.8.5
   Glycerol-3-phosphate + CDP-1,2-dihexadec-9-enoylglycerol <-> CMP + Phosphatidylglycerophosphate dihexadec-9-enoyl  (cytosol)
   Genes: 1423752_._3_._peg_._24

60. isoheptadecanoyl-glycerol-3-phosphate O-acyltransferase, EC 2.3.1.15
   Glycerol-3-phosphate + fa11coa -> CoA + 1-isoheptadecanoyl-sn-glycerol 3-phosphate  (cytosol)

61. isoheptadecanoyl-1-acylglycerol-3-phosphate O-acyltransferase, EC 2.3.1.51
   fa11coa + 1-isoheptadecanoyl-sn-glycerol 3-phosphate -> CoA + H+ + 1,2-diisoheptadecanoyl-sn-glycerol 3-phosphate  (cytosol)

62. isoheptadecanoyl-phosphatidate cytidylyltransferase, EC 2.7.7.41
   CTP + 1,2-diisoheptadecanoyl-sn-glycerol 3-phosphate <-> PPi + H+ + CDP-1,2-diisoheptadecanoylglycerol  (cytosol)
   Genes: 1423752_._3_._peg_._1122

63. isoheptadecanoyl-CDPdiacylglycerol-serine O-phosphatidyltransferase, EC 2.7.8.8
   L-Serine + CDP-1,2-diisoheptadecanoylglycerol -> CMP + 2 H+ + Diisoheptadecanoylphosphatidylserine  (cytosol)

64. isoheptadecanoyl-phosphatidylserine decarboxylase, EC 4.1.1.65
   2 H+ + Diisoheptadecanoylphosphatidylserine -> CO2 + Diisoheptadecanoylphosphatidylethanolamine  (cytosol)

65. isoheptadecanoyl-Diacylglycerol kinase, EC 2.7.1.107
   ADP + 1,2-diisoheptadecanoyl-sn-glycerol 3-phosphate -> ATP + 1,2-Diisoheptadecanoyl-sn-glycerol  (cytosol)

66. isoheptadecanoyl-UDP-glucosyltransferase (monoglucosyl)
   UDP-glucose + 1,2-Diisoheptadecanoyl-sn-glycerol -> UDP + Monoglucosyl-1,2 diisoheptadecanoylglycerol  (cytosol)

67. isoheptadecanoyl-UDP-glucosyltransferase (diglucosyl)
   UDP-glucose + Monoglucosyl-1,2 diisoheptadecanoylglycerol -> UDP + Diglucosyl-1,2 diisoheptadecanoylglycerol  (cytosol)

68. isoheptadecanoyl-lipoteichoic acid synthesis (n=24), linked, unsubstituted, EC 2.7.8.12
   24 CDPglycerol + Diglucosyl-1,2 diisoheptadecanoylglycerol -> 24 CMP + 24 H+ + Isoheptadecanoyllipoteichoic acid (n=24), linked, unsubstituted  (cytosol)

69. isoheptadecanoyl-lipoteichoic acid synthesis (n=24), unlinked, D-alanine substituted
   24 ATP + 24 D-Alanine + Isoheptadecanoyllipoteichoic acid (n=24), linked, unsubstituted -> 24 PPi + 24 AMP + 48 H+ + Isoheptadecanoyllipoteichoic acid (n=24), linked, D-alanine substituted  (cytosol)

70. isoheptadecanoyl-lipoteichoic acid synthesis (n=24), linked, N-acetylglucosamine substituted, EC 2.7.8.-
   24 UDP-N-acetylglucosamine + Isoheptadecanoyllipoteichoic acid (n=24), linked, unsubstituted -> 24 UDP + Isoheptadecanoyllipoteichoic acid (n=24), linked, N-acetyl-D-glucosamine  (cytosol)

71. isoheptadecanoyl-lipoteichoic acid synthesis (n=24), linked, glucose substituted, EC 2.4.1.52
   24 UDP-glucose + Isoheptadecanoyllipoteichoic acid (n=24), linked, unsubstituted -> 24 UDP + Isoheptadecanoyllipoteichoic acid (n=24), linked, glucose substituted  (cytosol)

72. Lysophospholipase L1 (2-acylglycerophosphotidate, n-C18:0) (periplasm), EC 3.1.1.5
   H+ + Glycerol-3-phosphate + ocdca -> H2O + 1-octadecanoyl-sn-glycerol 3-phosphate  (cytosol)

73. Phospholipase A2 (phosphatidate, n-C18:0) (periplasm), EC 3.1.1.4
   2 H+ + ocdca + 1-octadecanoyl-sn-glycerol 3-phosphate -> H2O + 1,2-dioctadecanoyl-sn-glycerol 3-phosphate  (cytosol)

74. CDP-diacylglycerol synthetase (n-C18:0), EC 2.7.7.41
   CTP + 1,2-dioctadecanoyl-sn-glycerol 3-phosphate <-> PPi + H+ + CDP-1,2-dioctadecanoylglycerol  (cytosol)
   Genes: 1423752_._3_._peg_._1122

75. diacylglycerol kinase (n-C18:0), EC 2.7.1.107
   ADP + 1,2-dioctadecanoyl-sn-glycerol 3-phosphate -> ATP + 1,2-Diacyl-sn-glycerol dioctadecanoyl  (cytosol)

76. stearoyl-UDP-glucosyltransferase (monoglucosyl)
   UDP-glucose + 1,2-Diacyl-sn-glycerol dioctadecanoyl -> UDP + Monoglucosyl-1,2 distearoylglycerol  (cytosol)

77. stearoyl-UDP-glucosyltransferase (diglucosyl)
   UDP-glucose + Monoglucosyl-1,2 distearoylglycerol -> UDP + Diglucosyl-1,2 distearoylglycerol  (cytosol)

78. stearoyl-lipoteichoic acid synthesis (n=24), linked, unsubstituted, EC 2.7.8.12
   24 CDPglycerol + Diglucosyl-1,2 distearoylglycerol -> 24 CMP + 24 H+ + Stearoyllipoteichoic acid (n=24), linked, unsubstituted  (cytosol)

79. stearoyl-lipoteichoic acid synthesis (n=24), linked, glucose substituted, EC 2.4.1.52
   24 UDP-glucose + Stearoyllipoteichoic acid (n=24), linked, unsubstituted -> 24 UDP + Stearoyllipoteichoic acid (n=24), linked, glucose substituted  (cytosol)

80. stearoyl-lipoteichoic acid synthesis (n=24), linked, N-acetylglucosamine substituted, EC 2.7.8.-
   24 UDP-N-acetylglucosamine + Stearoyllipoteichoic acid (n=24), linked, unsubstituted -> 24 UDP + Stearoyllipoteichoic acid (n=24), linked, N-acetyl-D-glucosamine  (cytosol)

81. stearoyl-lipoteichoic acid synthesis (n=24), unlinked, D-alanine substituted
   24 ATP + 24 D-Alanine + Stearoyllipoteichoic acid (n=24), linked, unsubstituted -> 24 PPi + 24 AMP + 48 H+ + Stearoyllipoteichoic acid (n=24), linked, D-alanine substituted  (cytosol)

82. anteisoheptadecanoyl-CDPdiacylglycerol-serine O-phosphatidyltransferase, EC 2.7.8.8
   L-Serine + CDP-1,2-dianteisoheptadecanoylglycerol -> CMP + 2 H+ + Dianteisoheptadecanoylphosphatidylserine  (cytosol)

83. anteisoheptadecanoyl-phosphatidylserine decarboxylase, EC 4.1.1.65
   2 H+ + Dianteisoheptadecanoylphosphatidylserine -> CO2 + Dianteisoheptadecanoylphosphatidylethanolamine  (cytosol)

84. anteisoheptadecanoyl-Diacylglycerol kinase, EC 2.7.1.107
   ADP + 1,2-dianteisoheptadecanoyl-sn-glycerol 3-phosphate -> ATP + 1,2-Dianteisoheptadecanoyl-sn-glycerol  (cytosol)

85. anteisoheptadecanoyl-UDP-glucosyltransferase (monoglucosyl)
   UDP-glucose + 1,2-Dianteisoheptadecanoyl-sn-glycerol -> UDP + Monoglucosyl-1,2 dianteisoheptadecanoylglycerol  (cytosol)

86. anteisoheptadecanoyl-UDP-glucosyltransferase (diglucosyl)
   UDP-glucose + Monoglucosyl-1,2 dianteisoheptadecanoylglycerol -> UDP + Diglucosyl-1,2 dianteisoheptadecanoylglycerol  (cytosol)

87. anteisoheptadecanoyl-lipoteichoic acid synthesis (n=24), linked, unsubstituted, EC 2.7.8.12
   24 CDPglycerol + Diglucosyl-1,2 dianteisoheptadecanoylglycerol -> 24 CMP + 24 H+ + Anteisoheptadecanoyllipoteichoic acid (n=24), linked, unsubstituted  (cytosol)

88. anteisoheptadecanoyl-lipoteichoic acid synthesis (n=24), linked, N-acetylglucosamine substituted, EC 2.7.8.-
   24 UDP-N-acetylglucosamine + Anteisoheptadecanoyllipoteichoic acid (n=24), linked, unsubstituted -> 24 UDP + Anteisoheptadecanoyllipoteichoic acid (n=24), linked, N-acetyl-D-glucosamine  (cytosol)

89. anteisoheptadecanoyl-lipoteichoic acid synthesis (n=24), linked, glucose substituted, EC 2.4.1.52
   24 UDP-glucose + Anteisoheptadecanoyllipoteichoic acid (n=24), linked, unsubstituted -> 24 UDP + Anteisoheptadecanoyllipoteichoic acid (n=24), linked, glucose substituted  (cytosol)

90. anteisoheptadecanoyl-lipoteichoic acid synthesis (n=24), unlinked, D-alanine substituted
   24 ATP + 24 D-Alanine + Anteisoheptadecanoyllipoteichoic acid (n=24), linked, unsubstituted -> 24 PPi + 24 AMP + 48 H+ + Anteisoheptadecanoyllipoteichoic acid (n=24), linked, D-alanine substituted  (cytosol)

91. 12-methyl-tetra-decanoyl-ACP:[acyl-carrier-protein] transferase, EC 2.3.1.0
   CoA + 2 H+ + 12-methyl-tetra-decanoyl-ACP <-> fa4coa + ACP  (cytosol)
   Genes: 1423752_._3_._peg_._1183

92. 12-methyl-tridecanoyl-ACP:[acyl-carrier-protein] transferase, EC 2.3.1.0
   CoA + 2 H+ + 12-methyl-tridecanoyl-ACP <-> fa1coa + ACP  (cytosol)
   Genes: 1423752_._3_._peg_._1183

93. 15-methyl-hexa-decanoyl-ACP:[acyl-carrier-protein] transferase, EC 2.3.1.0
   CoA + 2 H+ + 15-methyl-hexa-decanoyl-ACP <-> fa11coa + ACP  (cytosol)
   Genes: 1423752_._3_._peg_._1183

94. 14-methyl-pentadecanoyl-ACP:[acyl-carrier-protein] transferase, EC 2.3.1.0
   CoA + 2 H+ + 14-methyl-pentadecanoyl-ACP <-> fa6coa + ACP  (cytosol)
   Genes: 1423752_._3_._peg_._1183

95. 3-methylbutanoyl-CoA:[acyl-carrier-protein] transferase, EC 2.3.1.0
   Isovaleryl-CoA + ACP <-> CoA + H+ + isovaleryl-ACP  (cytosol)
   Genes: 1423752_._3_._peg_._1183

96. 3-methylbutanoyl-ACP:malonyl-[acyl-carrier-protein] C-acyltransferase (decarboxylating), EC 2.3.1.0
   Malonyl-acyl-carrierprotein- + isovaleryl-ACP -> CO2 + ACP + 5-methyl-3-oxo-hexanoyl-ACP  (cytosol)

97. 5-methyl-3-oxo-hexanoyl-ACP:NADP+ oxidoreductase, EC 1.1.1.0
   NADPH + H+ + 5-methyl-3-oxo-hexanoyl-ACP -> NADP + 5-methyl-3-hydroxy-hexanoyl-ACP  (cytosol)

98. 5-methyl-3-hydroxy-hexanoyl-ACP hydro-lyase, EC 4.2.1.0
   5-methyl-3-hydroxy-hexanoyl-ACP -> H2O + 5-methyl-trans-hex-2-enoyl-ACP  (cytosol)

99. 5-methyl-trans-hex-2-enoyl-ACP:NADP+ oxidoreductase (A-specific), EC 1.3.1.0
   NADPH + H+ + 5-methyl-trans-hex-2-enoyl-ACP -> NADP + 5-methyl-hexanoyl-ACP  (cytosol)

100. 5-methyl-hexanoyl-ACP:malonyl-[acyl-carrier-protein] C-acyltransferase (decarboxylating), EC 2.3.1.0
   Malonyl-acyl-carrierprotein- + 5-methyl-hexanoyl-ACP -> CO2 + ACP + 7-methyl-3-oxo-octanoyl-ACP  (cytosol)

101. 7-methyl-3-oxo-octanoyl-ACP:NADP+ oxidoreductase, EC 1.1.1.0
   NADPH + H+ + 7-methyl-3-oxo-octanoyl-ACP -> NADP + 7-methyl-3-hydroxy-octanoyl-ACP  (cytosol)

102. 7-methyl-3-hydroxy-octanoyl-ACP hydro-lyase, EC 4.2.1.0
   7-methyl-3-hydroxy-octanoyl-ACP -> H2O + 7-methyl-trans-oct-2-enoyl-ACP  (cytosol)

103. 7-methyl-trans-oct-2-enoyl-ACP:NADP+ oxidoreductase (A-specific), EC 1.3.1.0
   NADPH + H+ + 7-methyl-trans-oct-2-enoyl-ACP -> NADP + 7-methyl-octanoyl-ACP  (cytosol)

104. 7-methyl-octanoyl-ACP:malonyl-[acyl-carrier-protein] C-acyltransferase (decarboxylating), EC 2.3.1.0
   Malonyl-acyl-carrierprotein- + 7-methyl-octanoyl-ACP -> CO2 + ACP + 9-methyl-3-oxo-decanoyl-ACP  (cytosol)

105. 9-methyl-3-oxo-decanoyl-ACP:NADP+ oxidoreductase, EC 1.1.1.0
   NADPH + H+ + 9-methyl-3-oxo-decanoyl-ACP -> NADP + 9-methyl-3-hydroxy-decanoyl-ACP  (cytosol)

106. 9-methyl-3-hydroxy-decanoyl-ACP hydro-lyase, EC 4.2.1.0
   9-methyl-3-hydroxy-decanoyl-ACP -> H2O + 9-methyl-trans-dec-2-enoyl-ACP  (cytosol)

107. 9-methyl-trans-dec-2-enoyl-ACP:NAD+ oxidoreductase (A-specific), EC 1.3.1.0
   NADH + H+ + 9-methyl-trans-dec-2-enoyl-ACP -> NAD + 9-methyl-decanoyl-ACP  (cytosol)

108. 9-methyl-decanoyl-ACP:malonyl-[acyl-carrier-protein] C-acyltransferase (decarboxylating), EC 2.3.1.0
   Malonyl-acyl-carrierprotein- + 9-methyl-decanoyl-ACP -> CO2 + ACP + 11-methyl-3-oxo-dodecanoyl-ACP  (cytosol)

109. 11-methyl-3-oxo-dodecanoyl-ACP:NADP+ oxidoreductase, EC 1.1.1.0
   NADPH + H+ + 11-methyl-3-oxo-dodecanoyl-ACP -> NADP + 11-methyl-3-hydroxy-dodecanoyl-ACP  (cytosol)

110. 11-methyl-3-hydroxy-dodecanoyl-ACP hydro-lyase, EC 4.2.1.0
   11-methyl-3-hydroxy-dodecanoyl-ACP -> H2O + 11-methyl-trans-dodec-2-enoyl-ACP  (cytosol)